De Novo Triacylglycerol Biosynthesis TG(i-22:0/i-13:0/a-15:0) (SMP0042144, PW043048)

Organism: Homo sapiens
Category: Metabolic

Description:
A triglyceride (TG, triacylglycerol, TAG, or triacylglyceride) is an ester derived from glycerol and three fatty acids. Triglycerides are the main constituents of body fat in humans and other animals, as well as vegetable fat. They are also present in the blood to enable the bidirectional transference of adipose fat and blood glucose from the liver, and are a major component of human skin oils. (Wikipedia) De novo biosynthesis of triglycerides is also known as the phosphatidic acid pathway, and it is mainly associated with the liver and adipose tissue. All membrane-localized enzymes are coloured dark green in the image. First, dihydroxyacetone phosphate (or glycerone phosphate) from glycolysis is used by the cytosolic enzyme glycerol-3-phosphate dehydrogenase [NAD(+)] to synthesize sn-glycerol 3-phosphate. Second, the mitochondrial outer membrane enzyme glycerol-3-phosphate acyltransferase esterifies an acyl-group to the sn-1 position of sn-glycerol 3-phosphate to form 1-acyl-sn-glycerol 3-phosphate (lysophosphatidic acid or LPA). The next three steps are localized to the endoplasmic reticulum membrane. The enzyme 1-acyl-sn-glycerol-3-phosphate acyltransferase converts LPA into phosphatidic acid (1,2-diacyl-sn-glycerol 3-phosphate) by esterifying an acyl-group to the sn-2 position of the glycerol backbone. Next, magnesium-dependent phosphatidate phosphatase catalyzes the conversion of phosphatidic acid into diacylglycerol. Last, the enzyme diacylglycerol O-acyltransferase synthesizes triacylglycerol from diacylglycerol and a fatty acyl-CoA.

Proteins:
Glycerol-3-phosphate acyltransferase 1, mitochondrial (GPAM, Q9HCL2); Glycerol-3-phosphate dehydrogenase [NAD(+)], cytoplasmic (GPD1, P21695); 1-acyl-sn-glycerol-3-phosphate acyltransferase alpha (AGPAT1, Q99943); Diacylglycerol O-acyltransferase 1 (DGAT1, O75907); Phosphatidate phosphatase LPIN1 (LPIN1, Q14693)

Metabolites:
Anteisopentadecanoyl-CoA; Coenzyme A; DG(i-22:0/i-13:0/0:0); Dihydroxyacetone phosphate; Glycerol 3-phosphate; Hydrogen Ion; Isodocosanoyl-CoA; Isotridecanoyl-CoA; LPA(i-22:0/0:0); NAD; NADH; PA(i-22:0/i-13:0); Phosphate; TG(i-22:0/i-13:0/a-15:0); Water

Steps:
1. NADH + Dihydroxyacetone phosphate + Hydrogen Ion => NAD + Glycerol 3-phosphate; catalyst: Glycerol-3-phosphate dehydrogenase [NAD(+)], cytoplasmic (GPD1)
2. Isodocosanoyl-CoA + Glycerol 3-phosphate => Coenzyme A + LPA(i-22:0/0:0); catalyst: Glycerol-3-phosphate acyltransferase 1, mitochondrial (GPAM)
3. LPA(i-22:0/0:0) + Isotridecanoyl-CoA => Coenzyme A + PA(i-22:0/i-13:0); catalyst: 1-acyl-sn-glycerol-3-phosphate acyltransferase alpha (AGPAT1)
4. Water + PA(i-22:0/i-13:0) => DG(i-22:0/i-13:0/0:0) + Phosphate; catalyst: Phosphatidate phosphatase LPIN1 (LPIN1)
5. Anteisopentadecanoyl-CoA + DG(i-22:0/i-13:0/0:0) => Coenzyme A + TG(i-22:0/i-13:0/a-15:0); catalyst: Diacylglycerol O-acyltransferase 1 (DGAT1)

Linked pathways:
Glycolysis via Dihydroxyacetone phosphate

References:
PMID 18238778, PMID 21873652, PMID 16214399, PMID 8944226, PMID 24549054, PMID 7772607, PMID 14702039, PMID 17974005